A KEGG organism pathway
Organism: Bacillus sp. H15-1 (Prokaryotes > Bacteria > Bacilli > Bacillus)
Derived from the reference map by orthology, which does not show that the pathway is active here.
Only part of this genome's gene assignments is listed here.

Reactions:
  2-Oxo-5-methyl-cis-muconate => 2-Hydroxy-cis-hex-2,4-dienoate. 2-Oxo-5-methyl-cis-muconate <=> 2-Hydroxy-cis-hex-2,4-dienoate + CO2 (R05374, EC 4.1.1.77). Catalysed by 2-oxo-3-hexenedioate decarboxylase: BSZ43_19670.

This pathway is Xylene degradation - Bacillus sp. H15-1.
KEGG pathway bach00622
Class: Metabolism > Xenobiotics biodegradation and metabolism
